Nucleotide metabolism - Lysinibacillus fusiformis
KEGG pathway lfu01232
Organism: Lysinibacillus fusiformis (Prokaryotes > Bacteria > Bacilli > Lysinibacillus)
The steps and any description are KEGG's general ones. This genome's genes are matched to them by orthology.
Class: Pathway map

Deoxyribonucleotide biosynthesis, ADP/GDP/CDP/UDP => dATP/dGTP/dCTP/dUTP (module M00053, complete in this genome)
1) ADP => dADP. dADP + Thioredoxin disulfide + H2O <=> Thioredoxin + ADP (R02017, EC 1.17.4.1). Catalysed by ribonucleoside-diphosphate reductase alpha chain: HR49_08800, HR49_17205; ribonucleoside-diphosphate reductase beta chain: HR49_17200.
2) dADP <=> dATP. ATP + dADP <=> ADP + dATP (R01137, EC 2.7.4.6). Catalysed by nucleoside-diphosphate kinase: HR49_16610.
3) New starting compound: GDP => dGDP. dGDP + Thioredoxin disulfide + H2O <=> GDP + Thioredoxin (R02019, EC 1.17.4.1). Catalysed by ribonucleoside-diphosphate reductase alpha chain: HR49_08800, HR49_17205; ribonucleoside-diphosphate reductase beta chain: HR49_17200.
4) dGDP <=> dGTP. ATP + dGDP <=> ADP + dGTP (R01857, EC 2.7.4.6). Catalysed by nucleoside-diphosphate kinase: HR49_16610.
5) New starting compound: CDP => dCDP. dCDP + Thioredoxin disulfide + H2O <=> Thioredoxin + CDP (R02024, EC 1.17.4.1). Catalysed by ribonucleoside-diphosphate reductase alpha chain: HR49_08800, HR49_17205; ribonucleoside-diphosphate reductase beta chain: HR49_17200.
6) dCDP <=> dCTP. ATP + dCDP <=> ADP + dCTP (R02326, EC 2.7.4.6). Catalysed by nucleoside-diphosphate kinase: HR49_16610.
7) New starting compound: UDP <=> dUDP. dUDP + Thioredoxin disulfide + H2O <=> Thioredoxin + UDP (R02018, EC 1.17.4.1). Catalysed by ribonucleoside-diphosphate reductase alpha chain: HR49_08800, HR49_17205; ribonucleoside-diphosphate reductase beta chain: HR49_17200.
8) dUDP <=> dUTP. ATP + dUDP <=> ADP + dUTP (R02331, EC 2.7.4.6). Catalysed by nucleoside-diphosphate kinase: HR49_16610.

Pyrimidine deoxyribonucleotide biosynthesis, UDP => dTTP (module M00938, complete in this genome)
1) UDP <=> dUDP. Reaction R02018 (HR49_08800, HR49_17205, HR49_17200), as in step 7 of module M00053.
2) dUDP <=> dUTP. Reaction R02331 (HR49_16610), as in step 8 of module M00053.
3) dUTP => dUMP. dUTP + H2O <=> dUMP + Diphosphate (R02100, EC 3.6.1.23). Catalysed by dUTP diphosphatase: HR49_17195.
4) dUMP => dTMP. dUMP + 5,10-Methylenetetrahydrofolate <=> Dihydrofolate + dTMP (R02101, EC 2.1.1.45). Catalysed by thymidylate synthase: HR49_13135.
5) dTMP => dTDP. ATP + dTMP <=> ADP + dTDP (R02094, EC 2.7.4.9). Catalysed by dTMP kinase: HR49_01110, HR49_23620.
6) dTDP <=> dTTP. ATP + dTDP <=> ADP + dTTP (R02093, EC 2.7.4.6). Catalysed by nucleoside-diphosphate kinase: HR49_16610.

Guanine ribonucleotide biosynthesis, IMP => GDP,GTP (module M00050, complete in this genome)
1) IMP => Xanthosine 5'-phosphate. IMP + NAD+ + H2O <=> Xanthosine 5'-phosphate + NADH + H+ (R01130, EC 1.1.1.205). Catalysed by IMP dehydrogenase: HR49_00010, HR49_23805.
2) Xanthosine 5'-phosphate => GMP. ATP + Xanthosine 5'-phosphate + Ammonia <=> AMP + Diphosphate + GMP (R01230, EC 6.3.5.2). Catalysed by GMP synthase (glutamine-hydrolysing): HR49_03225. Alternatively: ATP + Xanthosine 5'-phosphate + L-Glutamine + H2O <=> AMP + Diphosphate + GMP + L-Glutamate (R01231, EC 6.3.5.2). Catalysed by GMP synthase (glutamine-hydrolysing): HR49_03225.
3) GMP <=> GDP. ATP + GMP <=> ADP + GDP (R00332, EC 2.7.4.8). Catalysed by guanylate kinase: HR49_18810.
4) GDP <=> GTP. ATP + GDP <=> ADP + GTP (R00330, EC 2.7.4.6). Catalysed by nucleoside-diphosphate kinase: HR49_16610.

Pyrimidine ribonucleotide biosynthesis, UMP => UDP/UTP,CDP/CTP (module M00052, complete in this genome)
1) UMP <=> UDP. ATP + UMP <=> ADP + UDP (R00158, EC 2.7.4.22). Catalysed by uridylate kinase: pyrH (HR49_18340).
2) UDP <=> UTP. ATP + UDP <=> ADP + UTP (R00156, EC 2.7.4.6). Catalysed by nucleoside-diphosphate kinase: HR49_16610.
3) UTP => CTP. ATP + UTP + Ammonia <=> ADP + Orthophosphate + CTP (R00571, EC 6.3.4.2). Catalysed by CTP synthase: HR49_21130. Alternatively: ATP + UTP + L-Glutamine + H2O <=> ADP + Orthophosphate + CTP + L-Glutamate (R00573, EC 6.3.4.2). Catalysed by CTP synthase: HR49_21130.
4) CTP <=> CDP. ATP + CDP <=> ADP + CTP (R00570, EC 2.7.4.6). Catalysed by nucleoside-diphosphate kinase: HR49_16610.

Adenine ribonucleotide biosynthesis, IMP => ADP,ATP (module M00049, complete in this genome)
1) IMP => N6-(1,2-Dicarboxyethyl)-AMP. GTP + IMP + L-Aspartate <=> GDP + Orthophosphate + N6-(1,2-Dicarboxyethyl)-AMP (R01135, EC 6.3.4.4). Catalysed by adenylosuccinate synthase: HR49_00210.
2) N6-(1,2-Dicarboxyethyl)-AMP => AMP. N6-(1,2-Dicarboxyethyl)-AMP <=> Fumarate + AMP (R01083, EC 4.3.2.2). Catalysed by adenylosuccinate lyase: HR49_03375.
3) AMP <=> ADP. ATP + AMP <=> 2 ADP (R00127, EC 2.7.4.3). Catalysed by adenylate kinase: HR49_00995.
4) ADP <=> ATP. ATP + NDP <=> ADP + Nucleoside triphosphate (R00331, EC 2.7.4.6). Catalysed by nucleoside-diphosphate kinase: HR49_16610.

Adenine ribonucleotide degradation, AMP => Urate (module M00958, partly present)
1) AMP => IMP. Reaction R00181. No gene is listed for this step.
2) IMP => Inosine. IMP + H2O <=> Inosine + Orthophosphate (R01126, EC 3.1.3.5). Catalysed by 5'-nucleotidase: HR49_05155.
3) From the substrate of step 1: AMP => Adenosine. AMP + H2O <=> Adenosine + Orthophosphate (R00183, EC 3.1.3.5). Catalysed by 5'-nucleotidase: HR49_05155.
4) Adenosine => Inosine. Adenosine + H2O <=> Inosine + Ammonia (R01560, EC 3.5.4.4). Catalysed by purine-nucleoside/S-methyl-5'-thioadenosine phosphorylase / adenosine deaminase: HR49_16320.
5) Inosine <=> Hypoxanthine. Inosine + Orthophosphate <=> Hypoxanthine + alpha-D-Ribose 1-phosphate (R01863, EC 2.4.2.1). Catalysed by purine-nucleoside phosphorylase: HR49_12915, HR49_14140; purine-nucleoside/S-methyl-5'-thioadenosine phosphorylase / adenosine deaminase: HR49_16320.
6) Hypoxanthine => Xanthine. Reaction R01768 or R01769. No gene is listed for this step.
7) Xanthine => Urate. Reaction R02103 or R02107. No gene is listed for this step.

Guanine ribonucleotide degradation, GMP => Urate (module M00959, partly present)
1) GMP => Guanosine. GMP + H2O <=> Guanosine + Orthophosphate (R01227, EC 3.1.3.5). Catalysed by 5'-nucleotidase: HR49_05155.
2) Guanosine <=> Guanine. Guanosine + Orthophosphate <=> Guanine + alpha-D-Ribose 1-phosphate (R02147, EC 2.4.2.1). Catalysed by purine-nucleoside phosphorylase: HR49_12915, HR49_14140; purine-nucleoside/S-methyl-5'-thioadenosine phosphorylase / adenosine deaminase: HR49_16320.
3) Guanine => Xanthine. Guanine + H2O <=> Xanthine + Ammonia (R01676, EC 3.5.4.3). Catalysed by guanine deaminase: HR49_16115, HR49_17455, HR49_18380.
4) Xanthine => Urate. Reaction R02103 or R02107. No gene is listed for this step.

Further reactions
* Adenine <=> AMP. AMP + Diphosphate <=> Adenine + 5-Phospho-alpha-D-ribose 1-diphosphate (R00190, EC 2.4.2.7). Catalysed by adenine phosphoribosyltransferase: HR49_07325.
* Adenine => Hypoxanthine. Adenine + H2O <=> Hypoxanthine + Ammonia (R01244, EC 3.5.4.2). Catalysed by adenine deaminase: HR49_03430, HR49_09715.
* Hypoxanthine => IMP. IMP + Diphosphate <=> Hypoxanthine + 5-Phospho-alpha-D-ribose 1-diphosphate (R01132, EC 2.4.2.8). Catalysed by hypoxanthine phosphoribosyltransferase: HR49_23415.
* GMP => IMP. IMP + Ammonia + NADP+ <=> GMP + NADPH + H+ (R01134, EC 1.7.1.7). Catalysed by GMP reductase: HR49_00490.
* Deoxyguanosine => dGMP. ATP + Deoxyguanosine <=> ADP + dGMP (R01967, EC 2.7.1.113). Catalysed by deoxyguanosine kinase: HR49_23715.
* dGMP => Deoxyguanosine. dGMP + H2O <=> Deoxyguanosine + Orthophosphate (R01968, EC 3.1.3.5). Catalysed by 5'-nucleotidase: HR49_05155.
* Deoxyguanosine <=> Guanine. Deoxyguanosine + Orthophosphate <=> Guanine + 2-Deoxy-D-ribose 1-phosphate (R01969, EC 2.4.2.1). Catalysed by purine-nucleoside phosphorylase: HR49_12915, HR49_14140.
* Guanine => GMP. GMP + Diphosphate <=> Guanine + 5-Phospho-alpha-D-ribose 1-diphosphate (R01229, EC 2.4.2.22, 2.4.2.8). Catalysed by hypoxanthine phosphoribosyltransferase: HR49_23415; xanthine phosphoribosyltransferase: HR49_22550.
* dGMP <=> dGDP. ATP + dGMP <=> ADP + dGDP (R02090, EC 2.7.4.8). Catalysed by guanylate kinase: HR49_18810.
* Uracil => UMP. UMP + Diphosphate <=> Uracil + 5-Phospho-alpha-D-ribose 1-diphosphate (R00966, EC 2.4.2.9). Catalysed by uracil phosphoribosyltransferase: upp (HR49_20995); pyrimidine operon attenuation protein / uracil phosphoribosyltransferase: HR49_18930.
* UMP => Uridine. UMP + H2O <=> Uridine + Orthophosphate (R00963, EC 3.1.3.5). Catalysed by 5'-nucleotidase: HR49_05155.
* Uridine => UMP. ATP + Uridine <=> ADP + UMP (R00964, EC 2.7.1.48). Catalysed by uridine kinase: HR49_07560.
* Uridine => UMP. GTP + Uridine <=> GDP + UMP (R00968, EC 2.7.1.48). Catalysed by uridine kinase: HR49_07560.
* Uridine <=> Uracil. Uridine + Orthophosphate <=> Uracil + alpha-D-Ribose 1-phosphate (R01876, EC 2.4.2.2). Catalysed by pyrimidine-nucleoside phosphorylase: deoA (HR49_17685).
* CMP => Cytidine. CMP + H2O <=> Cytidine + Orthophosphate (R00511, EC 3.1.3.5). Catalysed by 5'-nucleotidase: HR49_05155.
* Cytidine => CMP. ATP + Cytidine <=> ADP + CMP (R00513, EC 2.7.1.48). Catalysed by uridine kinase: HR49_07560.
* CMP <=> CDP. ATP + CMP <=> ADP + CDP (R00512, EC 2.7.4.25). Catalysed by CMP/dCMP kinase: HR49_16680.
* Cytidine => CMP. GTP + Cytidine <=> GDP + CMP (R00517, EC 2.7.1.48). Catalysed by uridine kinase: HR49_07560.
* Cytidine => Uridine. Cytidine + H2O <=> Uridine + Ammonia (R01878, EC 3.5.4.5). Catalysed by cytidine deaminase: HR49_04125, HR49_07970.
* Cytidine <=> Cytosine. Cytidine + Orthophosphate <=> Cytosine + alpha-D-Ribose 1-phosphate (R02296, EC 2.4.2.2). Catalysed by pyrimidine-nucleoside phosphorylase: deoA.
* dCMP => dUMP. dCMP + H2O <=> dUMP + Ammonia (R01663, EC 3.5.4.12). Catalysed by dCMP deaminase: HR49_07645.
* dUMP => dUDP. ATP + dUMP <=> ADP + dUDP (R02098, EC 2.7.4.9). Catalysed by dTMP kinase: HR49_01110, HR49_23620.
* dUMP => Deoxyuridine. dUMP + H2O <=> Deoxyuridine + Orthophosphate (R02102, EC 3.1.3.5). Catalysed by 5'-nucleotidase: HR49_05155.
* Deoxyuridine => dUMP. ATP + Deoxyuridine <=> ADP + dUMP (R02099, EC 2.7.1.21). Catalysed by thymidine kinase: HR49_21055.
* dCMP => Deoxycytidine. dCMP + H2O <=> Deoxycytidine + Orthophosphate (R01664, EC 3.1.3.5). Catalysed by 5'-nucleotidase: HR49_05155.
* Deoxycytidine => dCMP. ATP + Deoxycytidine <=> ADP + dCMP (R01666, EC 2.7.1.74). Catalysed by deoxyadenosine/deoxycytidine kinase: HR49_23710.
* dCMP <=> dCDP. ATP + dCMP <=> ADP + dCDP (R01665, EC 2.7.4.25). Catalysed by CMP/dCMP kinase: HR49_16680.
* Deoxycytidine => Deoxyuridine. Deoxycytidine + H2O <=> Deoxyuridine + Ammonia (R02485, EC 3.5.4.5). Catalysed by cytidine deaminase: HR49_04125, HR49_07970.
* dTMP => Thymidine. dTMP + H2O <=> Thymidine + Orthophosphate (R01569, EC 3.1.3.5). Catalysed by 5'-nucleotidase: HR49_05155.
* Thymidine => dTMP. ATP + Thymidine <=> ADP + dTMP (R01567, EC 2.7.1.21). Catalysed by thymidine kinase: HR49_21055.
* Thymidine <=> Thymine. Thymidine + Orthophosphate <=> Thymine + 2-Deoxy-D-ribose 1-phosphate (R01570, EC 2.4.2.2). Catalysed by pyrimidine-nucleoside phosphorylase: deoA.
* dTTP => dTMP. dTTP + H2O <=> dTMP + Diphosphate (R11323, EC 3.6.1.-). Catalysed by nucleoside triphosphate pyrophosphatase: HR49_07135.
* Inosine => Hypoxanthine. Inosine + H2O <=> Hypoxanthine + D-Ribose (R01770, EC 3.2.2.1). Catalysed by purine nucleosidase: HR49_12380.
* Adenosine => Adenine. Adenosine + H2O <=> Adenine + D-Ribose (R01245, EC 3.2.2.1). Catalysed by purine nucleosidase: HR49_12380.
* Adenosine <=> Adenine. Adenosine + Orthophosphate <=> Adenine + alpha-D-Ribose 1-phosphate (R01561, EC 2.4.2.1). Catalysed by purine-nucleoside phosphorylase: HR49_12915, HR49_14140; purine-nucleoside/S-methyl-5'-thioadenosine phosphorylase / adenosine deaminase: HR49_16320.
* Xanthine => Xanthosine 5'-phosphate. Xanthosine 5'-phosphate + Diphosphate <=> Xanthine + 5-Phospho-alpha-D-ribose 1-diphosphate (R02142, EC 2.4.2.22, 2.4.2.8). Catalysed by hypoxanthine phosphoribosyltransferase: HR49_23415; xanthine phosphoribosyltransferase: HR49_22550.
* Xanthosine 5'-phosphate => Xanthosine. Xanthosine 5'-phosphate + H2O <=> Xanthosine + Orthophosphate (R02719, EC 3.1.3.5). Catalysed by 5'-nucleotidase: HR49_05155.
* Xanthosine => Xanthine. Xanthosine + H2O <=> Xanthine + D-Ribose (R02143, EC 3.2.2.1). Catalysed by purine nucleosidase: HR49_12380.
* Xanthosine <=> Xanthine. Xanthosine + Orthophosphate <=> Xanthine + alpha-D-Ribose 1-phosphate (R02297, EC 2.4.2.1). Catalysed by purine-nucleoside phosphorylase: HR49_12915, HR49_14140.
* UTP => UMP. UTP + H2O <=> UMP + Diphosphate (R00662, EC 3.6.1.-). Catalysed by nucleoside triphosphate pyrophosphatase: HR49_07135.
* CTP => CMP. CTP + H2O <=> CMP + Diphosphate (R00515, EC 3.6.1.-). Catalysed by nucleoside triphosphate pyrophosphatase: HR49_07135.
* Guanosine => Guanine. Guanosine + H2O <=> Guanine + D-Ribose (R01677, EC 3.2.2.1). Catalysed by purine nucleosidase: HR49_12380.
* XTP => Xanthosine 5'-phosphate. XTP + H2O <=> Xanthosine 5'-phosphate + Diphosphate (R02720, EC 3.6.1.66). Catalysed by XTP/dITP diphosphohydrolase: HR49_06770.
* dIDP <=> dITP. ATP + dIDP <=> ADP + dITP (R03530, EC 2.7.4.6). Catalysed by nucleoside-diphosphate kinase: HR49_16610.
* dITP => 2'-Deoxyinosine 5'-phosphate. dITP + H2O <=> 2'-Deoxyinosine 5'-phosphate + Diphosphate (R03531, EC 3.6.1.66). Catalysed by XTP/dITP diphosphohydrolase: HR49_06770.
* 2'-Deoxyinosine 5'-phosphate => Deoxyinosine. 2'-Deoxyinosine 5'-phosphate + H2O <=> Deoxyinosine + Orthophosphate (R12958, EC 3.1.3.5). Catalysed by 5'-nucleotidase: HR49_05155.
* Deoxyinosine <=> Hypoxanthine. Deoxyinosine + Orthophosphate <=> Hypoxanthine + 2-Deoxy-D-ribose 1-phosphate (R02748, EC 2.4.2.1). Catalysed by purine-nucleoside phosphorylase: HR49_12915, HR49_14140.
* XTP => XDP. XTP + H2O <=> XDP + Orthophosphate (R12589, EC 3.6.1.73). Catalysed by inosine/xanthosine triphosphatase: yjjX (HR49_06105).
* ITP => IDP. ITP + H2O <=> IDP + Orthophosphate (R00719, EC 3.6.1.73). Catalysed by inosine/xanthosine triphosphatase: yjjX.
* IDP <=> ITP. ATP + IDP <=> ADP + ITP (R00722, EC 2.7.4.6). Catalysed by nucleoside-diphosphate kinase: HR49_16610.
* dAMP <=> dADP. ATP + dAMP <=> ADP + dADP (R01547, EC 2.7.4.3). Catalysed by adenylate kinase: HR49_00995.
* dAMP => Deoxyadenosine. dAMP + H2O <=> Deoxyadenosine + Orthophosphate (R02088, EC 3.1.3.5). Catalysed by 5'-nucleotidase: HR49_05155.
* Deoxyadenosine => dAMP. ATP + Deoxyadenosine <=> ADP + dAMP (R02089, EC 2.7.1.76). Catalysed by deoxyadenosine/deoxycytidine kinase: HR49_23710.
* Deoxyadenosine <=> Adenine. Deoxyadenosine + Orthophosphate <=> Adenine + 2-Deoxy-D-ribose 1-phosphate (R02557, EC 2.4.2.1). Catalysed by purine-nucleoside phosphorylase: HR49_12915, HR49_14140.

Modules complete in this genome
* Adenine ribonucleotide biosynthesis, IMP => ADP,ATP (M00049)
* Guanine ribonucleotide biosynthesis, IMP => GDP,GTP (M00050)
* Pyrimidine ribonucleotide biosynthesis, UMP => UDP/UTP,CDP/CTP (M00052)
* Deoxyribonucleotide biosynthesis, ADP/GDP/CDP/UDP => dATP/dGTP/dCTP/dUTP (M00053)
* Pyrimidine deoxyribonucleotide biosynthesis, UDP => dTTP (M00938)
